Terpenoid backbone biosynthesis in Lactobacillus delbrueckii subsp bulgaricus 2038
Subsystem of AGORA2 Lactobacillus delbrueckii subsp bulgaricus 2038, a genome-scale metabolic model of Lactobacillus delbrueckii subsp bulgaricus 2038, version 2.01. It holds 7 reactions and 8 genes.
Reactions are grouped by the subsystem they have in other AGORA2 strains.

reaction | equation | compartment | EC | gene rule | PMID
DXPS: 1-deoxy-D-xylulose 5-phosphate synthase | Glyceraldehyde 3-phosphate + H+ + Pyruvate => CO2 + 1-deoxy-D-xylulose 5-phosphate | cytoplasm | 4.1.3.37 | 353496.3.1557.peg or 353496.3.1558.peg or 353496.3.1559.peg or 353496.3.1560.peg or 353496.3.1561.peg | -
IPFPHS: Hexaprenyl-pyrophosphate-synthase | Farnesyl diphosphate + 3 Isopentenyl diphosphate => all-trans-Hexaprenyl diphosphate + 3 Diphosphate | cytoplasm | 2.5.1.83 | - | -
HEXTT: trans-hexaprenyltranstransferase | all-trans-Hexaprenyl diphosphate + Isopentenyl diphosphate => all-trans-Heptaprenyl diphosphate + Diphosphate | cytoplasm | 2.5.1.30 | - | -
HETT: all-trans-Heptaprenyltransferase | all-trans-Heptaprenyl diphosphate + Isopentenyl diphosphate => all-trans-Octaprenyl diphosphate + Diphosphate | cytoplasm | 2.5.1.90 | - | -
LCNGDMAT: dimethylallyl-diphosphate:leachianone-G 2-dimethylallyltransferase | Dimethylallyl diphosphate + Leachianone G <=> Diphosphate + Sophoraflavanone G | cytoplasm | - | LBU_RS06730 | -
MEPCT: 2-C-methyl-D-erythritol 4-phosphate cytidylyltransferase | 2-C-methyl-D-erythritol 4-phosphate + CTP + H+ => 4-(cytidine 5-diphospho)-2-C-methyl-D-erythritol + Diphosphate | cytoplasm | 2.7.7.60 | LBU_RS08505 | -
PCYSOR: S-prenyl-L-cysteine:oxygen oxidoreductase | H2O + O2 + Prenyl-L-cysteine => L-cysteine + Hydrogen peroxide + Prenal | cytoplasm | - | WP_003619039.1 | -

Genes: 353496.3.1557.peg, 353496.3.1558.peg, 353496.3.1559.peg, 353496.3.1560.peg, 353496.3.1561.peg, LBU_RS06730, LBU_RS08505, WP_003619039.1